One subsystem of Generated by homology with MetaCyc database (JunGeng/Microbiota-D3), a genome-scale metabolic model of Alistipes shahii WAL 8301: 6 reactions and 7 genes.

reaction | equation | compartment | EC | gene rule | PMID
cob(I)alamin-dependent methionine synthase | 5-METHYL-THF-GLU-N + L-homocysteine => L-methionine + H4PteGlun | system | 2.1.1.13 | metH [WP_015547552.1] | -
serine hydroxymethyltransferase;5,10-methylenetetrahydrofolate:glycine hydroxymethyltransferase | L-serine + H4PteGlun <=> glycine + (-)CH2H4folate + H2O | system | 2.1.2.1 | glyA [WP_015546082.1] | -
gcv system;glycine decarboxylase;glycine cleavage complex | glycine + NAD+ + H4PteGlun <=> ammonium + CO2 + (-)CH2H4folate + NADH | system | - | gcvT [WP_015547273.1] or WP_083810226.1 | -
5,10-methylenetetrahydrofolate reductase;methylene tetrahydrofolate reductase | (-)CH2H4folate + NADH + H+ => 5-METHYL-THF-GLU-N + NAD+ | system | 1.5.1.20 | NQ492_RS10820 [WP_015547551.1] | -
NADP-dependent methylene tetrahydrofolate dehydrogenase;NADP+-dependent methylenetetrahydrofolate dehydrogenase;NADP-dependent methylenetetrahydrofolate dehydrogenase;5,10-methylenetetrahydrofolate:NADP+ oxidoreductase | (-)CH2H4folate + NADP+ <=> 5-10-METHENYL-THF-GLU-N + NADPH | system | 1.5.1.5 | folD [WP_015547964.1] | -
methenyl tetrahydrofolate cyclohydrolase;methenyltetrahydrofolate cyclohydrolase;5,10-methenyltetrahydrofolate 5-hydrolase (decyclizing);5,10-methenyl-tetrahydropteroyl-[gamma-Glu] 5-hydrolase (decyclizing) | 5-10-METHENYL-THF-GLU-N + H2O <=> FORMYL-THF-GLU-N + H+ | system | 3.5.4.9 | ftcD [WP_015546043.1] or folD [WP_015547964.1] | -

Genes: metH, glyA, gcvT, WP_083810226.1, NQ492_RS10820, folD, ftcD

Subsystem: folate transformations I